tRNA charging in an organism or community that the file does not name
Subsystem of ModelinRefCondition_e4p (SystemsBioinformatics/cbmpy), a genome-scale metabolic model of an organism or community that the file does not name. It holds 19 reactions.
The model file names no subsystems; reactions are grouped by the subsystem or pathway that their identifiers have in BiGG, VMH, KEGG or MetaCyc, so a group may be only a fragment of its pathway.

- ATP + L-Serine + tRNA(Ser) → Diphosphate + AMP + L-Seryl-tRNA(Ser) in the cytosol. Seryl-tRNA synthetase (EC 6.1.1.11), no gene assigned.
- ATP + L-Threonine + tRNA(Thr) → Diphosphate + AMP + L-Threonyl-tRNA(Thr) in the cytosol. Threonyl-tRNA synthetase (EC 6.1.1.3), no gene assigned.
- ATP + L-Proline + tRNA(Pro) → Diphosphate + AMP + L-Prolyl-tRNA(Pro) in the cytosol. Prolyl-tRNA synthetase (EC 6.1.1.15), no gene assigned.
- ATP + L-Tryptophan + tRNA(Trp) → Diphosphate + AMP + L-Tryptophanyl-tRNA(Trp) in the cytosol. Tryptophanyl-tRNA synthetase (EC 6.1.1.2), no gene assigned.
- ATP + L-Aspartate + tRNA(Asp) → Diphosphate + AMP + L-Aspartyl-tRNA(Asp) in the cytosol. Aspartyl-tRNA synthetase (EC 6.1.1.12, 6.1.1.23), no gene assigned.
- ATP + L-Alanine + tRNA(Ala) → Diphosphate + AMP + L-Alanyl-tRNA(Ala) in the cytosol. Alanyl-tRNA synthetase (EC 6.1.1.7), no gene assigned.
- ATP + L-Asparagine + tRNA(Asn) → Diphosphate + AMP + L-Asparaginyl-tRNA(Asn) in the cytosol. Asparaginyl-tRNA synthetase (EC 6.1.1.22), no gene assigned.
- ATP + L-Arginine + tRNA(Arg) → Diphosphate + AMP + L-Arginyl-tRNA(Arg) in the cytosol. Arginyl-tRNA synthetase (EC 6.1.1.19), no gene assigned.
- ATP + L-Lysine + tRNA(Lys) → Diphosphate + AMP + L-Lysine-tRNA (Lys) in the cytosol. Lysyl-tRNA synthetase (EC 6.1.1.6), no gene assigned.
- ATP + L-Isoleucine + tRNA(Ile) → Diphosphate + AMP + L-Isoleucyl-tRNA(Ile) in the cytosol. Isoleucyl-tRNA synthetase (EC 6.1.1.5), no gene assigned.
- ATP + L-Leucine + tRNA(Leu) → Diphosphate + AMP + L-Leucyl-tRNA(Leu) in the cytosol. Leucyl-tRNA synthetase (EC 6.1.1.4), no gene assigned.
- ATP + Glycine + tRNA(Gly) → Diphosphate + AMP + Glycyl-tRNA(Gly) in the cytosol. Glycyl-tRNA synthetase (EC 6.1.1.14), no gene assigned.
- ATP + L-Histidine + tRNA(His) → Diphosphate + AMP + L-Histidyl-tRNA(His) in the cytosol. Histidyl-tRNA synthetase (EC 6.1.1.21), no gene assigned.
- ATP + L-Cysteine + tRNA(Cys) → Diphosphate + AMP + L-Cysteinyl-tRNA(Cys) in the cytosol. Cysteinyl-tRNA synthetase (EC 6.1.1.15, 6.1.1.16), no gene assigned.
- ATP + L-Methionine + tRNA(Met) → Diphosphate + AMP + L-Methionyl-tRNA (Met) in the cytosol. Methionyl-tRNA synthetase (EC 6.1.1.10), no gene assigned.
- 10-Formyltetrahydrofolate + L-Methionyl-tRNA (Met) → H+ + 5,6,7,8-Tetrahydrofolate + N-Formylmethionyl-tRNA in the cytosol. Methionyl-tRNA formyltransferase (EC 2.1.2.9), no gene assigned.
- ATP + L-Tyrosine + tRNA(Tyr) → Diphosphate + AMP + L-Tyrosyl-tRNA(Tyr) in the cytosol. tyrosyl-tRNA synthetase (EC 6.1.1.1), no gene assigned.
- ATP + L-Valine + tRNA(Val) → Diphosphate + AMP + L-Valyl-tRNA(Val) in the cytosol. Valyl-tRNA synthetase (EC 6.1.1.9), no gene assigned.
- ATP + L-Phenylalanine + tRNA(Phe) ⇌ Diphosphate + AMP + L-Phenylalanyl-tRNA(Phe) in the cytosol. Phenylalanyl-tRNA synthetase (EC 6.1.1.20), no gene assigned.